One subsystem of m9-EX_glc_e7.44-controlContext_Model (extrevaro/e-merlin), a genome-scale metabolic model of Pseudomonas putida KT2440: 13 reactions and 20 genes.
The model file names no subsystems; reactions are grouped by the subsystem or pathway that their identifiers have in BiGG, VMH, KEGG or MetaCyc, so a group may be only a fragment of its pathway.

1. Enolase, EC 4.2.1.11
   D-Glycerate 2-phosphate ⇌ H2O + Phosphoenolpyruvate  (cytosol)
   Genes: PP_1612

2. Pyruvate kinase, EC 2.7.1.40
   ADP C10H12N5O10P2 + H+ + Phosphoenolpyruvate → ATP C10H12N5O13P3 + Pyruvate  (cytosol)
   Genes: PP_1362 or PP_4301

3. Pyruvate dehydrogenase, EC 1.2.1, 1.2.1.51, 1.2.4.1
   CoA + NAD+ + Pyruvate → Acetyl-CoA + CO2 + NADH  (cytosol)
   Genes: (PP_0338 and PP_0339 and PP_4187) or (PP_0338 and PP_0339 and PP_5366)

4. Phosphoenolpyruvate synthase, EC 2.7.9.2
   ATP C10H12N5O13P3 + H2O + Pyruvate → AMP C10H12N5O7P + 2 H+ + Phosphate + Phosphoenolpyruvate  (cytosol)
   Genes: PP_2082

5. Fructose-bisphosphate aldolase, EC 4.1.2.13
   D-Fructose 1,6-bisphosphate ⇌ Glyceraldehyde 3-phosphate + Dihydroxyacetone phosphate  (cytosol)
   Genes: PP_4960

6. Triose-phosphate isomerase, EC 5.3.1.1
   Dihydroxyacetone phosphate ⇌ Glyceraldehyde 3-phosphate  (cytosol)
   Genes: PP_4715

7. Glyceraldehyde-3-phosphate dehydrogenase, EC 1.2.1.12, 1.2.1.59
   Glyceraldehyde 3-phosphate + NAD+ + Phosphate ⇌ 3-Phospho-D-glyceroyl phosphate + H+ + NADH  (cytosol)
   Genes: PP_1009 or PP_2149

8. Phosphoglycerate kinase, EC 2.7.2.3
   3-Phospho-D-glycerate + ATP C10H12N5O13P3 ⇌ 3-Phospho-D-glyceroyl phosphate + ADP C10H12N5O10P2  (cytosol)
   Genes: PP_4963

9. Glyceraldehyde-3-phosphate dehydrogenase (NAD(P)+) (phosphorylating), EC 1.2.1.13, 1.2.1.59
   3-Phospho-D-glyceroyl phosphate + H+ + NADPH ⇌ Glyceraldehyde 3-phosphate + NADP+ + Phosphate  (cytosol)
   Genes: PP_0665 or PP_3443

10. Fructose-bisphosphatase, EC 3.1.3.11
   D-Fructose 1,6-bisphosphate + H2O → D-Fructose 6-phosphate + Phosphate  (cytosol)
   Genes: PP_5040

11. Glucose-6-phosphate isomerase, EC 5.3.1.9
   D-Glucose 6-phosphate ⇌ D-Fructose 6-phosphate  (cytosol)
   Genes: PP_1808 or PP_4701

12. Hexokinase (D-glucose:ATP), EC 2.7.1.1, 2.7.1.2
   ATP C10H12N5O13P3 + D-Glucose → ADP C10H12N5O10P2 + D-Glucose 6-phosphate + H+  (cytosol)
   Genes: PP_1011

13. Phosphoglycerate mutase, EC 5.4.2.1, 5.4.2.11, 5.4.2.12
   D-Glycerate 2-phosphate ⇌ 3-Phospho-D-glycerate  (cytosol)
   Genes: PP_5056

Subsystem: Glycolysis / Gluconeogenesis